A KEGG organism pathway
Organism: Physcomitrium patens (spreading earthmoss) (Eukaryotes > Plants > other Land plants > Mosses)
Genes are placed on KEGG's reference pathway by orthology. The organism may not use every step.

Reaction sequence 1:
1. Nitrate => Nitrite. Nitrite + NAD+ + H2O <=> Nitrate + NADH + H+ (R00794, EC 1.7.1.1, 1.7.1.2). Catalysed by nitrate reductase (NAD(P)H): 112287210, 112287872, 112291496. Alternatively: Nitrite + NADP+ + H2O <=> Nitrate + NADPH + H+ (R00796, EC 1.7.1.2, 1.7.1.3). Catalysed by nitrate reductase (NAD(P)H): 112287210, 112287872, 112291496.
2. Nitrite => Ammonia. Ammonia + 2 H2O + 6 Oxidized ferredoxin <=> Nitrite + 6 Reduced ferredoxin + 6 H+ (R00790, EC 1.7.7.1). Catalysed by ferredoxin-nitrite reductase: 112278473, 112293556.

The pathway described above: Nitrogen cycle - Physcomitrium patens (spreading earthmoss)
KEGG pathway ppp01310
Class: Pathway map

This map is essentially the same as map00910 Nitrogen metabolism, but an emphasis here is how chemical compounds are transformed as a biogeochemical cycle and how different microorganisms are involved in specific transformation processes represented by KEGG module M numbers. They include: nitrogen fixation of converting atmospheric nitrogen to ammonia by diazotrophs, such as Rhizobium and Klebsiella, nitrification or oxidation of ammonia to nitrite and nitrate by denitrifying bacteria, such as Nitrosospira, denitrification or reduction of nitrate ultimately to molecular nitrogen by denitrifying bacteria, such as Pseudomonas, dissimilatory nitrate reduction from nitrate to ammonia by many bacteria including Enterobacteria, and annamox or anaerobic ammonium oxidation for conversion of nitrite and ammonium ion directly to molecular nitrogen by certain Planctomycetota. In the nitrogen cycle, eukaryotes are involved only in the energy-consuming assimilatory nitrate reduction. More details of organism groups responsible for each transformation step can be viewed from Taxonomy mapping.

Modules complete in this genome:
  Assimilatory nitrate reduction, nitrate => ammonia (M00531)
